Fatty acid biosynthesis (unsaturated) in Homo sapiens
Subsystem of blankName (saracardoso/Metabolic_Models), a genome-scale metabolic model of Homo sapiens. It holds 32 reactions and 15 genes.

1. MAR02305, EC 2.3.1.199
   H+ + malonyl-CoA + oleoyl-CoA → 3-oxo-11-cis-eicosenoyl-CoA + CO2 + CoA  (cytosol)
   Genes: ELOVL5 or ELOVL1 or ELOVL4 or ELOVL3 or ELOVL7 or ELOVL6 or ELOVL2
   Evidence: PMID 10970790
   MetaNetX MNXR103830

2. MAR02307, EC 1.1.1.330
   3-oxo-11-cis-eicosenoyl-CoA + H+ + NADPH → 3(S)-hydroxy-11-cis-eicosenoyl-CoA + NADP+  (cytosol)
   Genes: HSD17B12
   Evidence: PMID 10970790
   MetaNetX MNXR103833

3. MAR02309, EC 4.2.1.134
   3(S)-hydroxy-11-cis-eicosenoyl-CoA → H2O + trans,cis-2,11-eicosadienoyl-CoA  (cytosol)
   Genes: HACD3 or HIGD2A or HACD1 or HACD4 or HACD2
   Evidence: PMID 10970790
   MetaNetX MNXR103834

4. MAR02311, EC 1.3.1.93
   H+ + NADPH + trans,cis-2,11-eicosadienoyl-CoA → (11Z)-eicosenoyl-CoA + NADP+  (cytosol)
   Genes: TECR or TECRL
   Evidence: PMID 10970790
   MetaNetX MNXR103835

5. MAR02315, EC 2.3.1.199
   (11Z)-eicosenoyl-CoA + H+ + malonyl-CoA → 3-oxo-13cis-docosenoyl-CoA + CO2 + CoA  (cytosol)
   Genes: ELOVL5 or ELOVL1 or ELOVL4 or ELOVL3 or ELOVL7 or ELOVL6 or ELOVL2
   Evidence: PMID 10970790
   MetaNetX MNXR103831

6. MAR02317, EC 1.1.1.330
   3-oxo-13cis-docosenoyl-CoA + H+ + NADPH → 3(S)-hydroxy-13-cis-docosenoyl-CoA + NADP+  (cytosol)
   Genes: HSD17B12
   Evidence: PMID 10970790
   MetaNetX MNXR103836

7. MAR02319, EC 4.2.1.134
   3(S)-hydroxy-13-cis-docosenoyl-CoA → H2O + trans,cis-2,13-docosadienoyl-CoA  (cytosol)
   Genes: HACD3 or HIGD2A or HACD1 or HACD4 or HACD2
   Evidence: PMID 10970790
   MetaNetX MNXR103837

8. MAR02321, EC 1.3.1.93
   H+ + NADPH + trans,cis-2,13-docosadienoyl-CoA → (13Z)-docosenoyl-CoA + NADP+  (cytosol)
   Genes: TECR or TECRL
   Evidence: PMID 10970790
   MetaNetX MNXR103838

9. MAR02324, EC 2.3.1.199
   (13Z)-docosenoyl-CoA + H+ + malonyl-CoA → 3-oxo-cis-15-tetracosaenoyl-CoA + CO2 + CoA  (cytosol)
   Genes: ELOVL5 or ELOVL1 or ELOVL4 or ELOVL3 or ELOVL7 or ELOVL6 or ELOVL2
   Evidence: PMID 10970790
   MetaNetX MNXR103832

10. MAR02326, EC 1.1.1.330
   3-oxo-cis-15-tetracosaenoyl-CoA + H+ + NADPH → 3(S)-hydroxy-cis-15-tetracosaenoyl-CoA + NADP+  (cytosol)
   Genes: HSD17B12
   Evidence: PMID 10970790
   MetaNetX MNXR103840

11. MAR02328, EC 4.2.1.134
   3(S)-hydroxy-cis-15-tetracosaenoyl-CoA → H2O + trans,cis-2,15-tetracosadienoyl-CoA  (cytosol)
   Genes: HACD3 or HIGD2A or HACD1 or HACD4 or HACD2
   Evidence: PMID 10970790
   MetaNetX MNXR103841

12. MAR02330, EC 1.3.1.93
   H+ + NADPH + trans,cis-2,15-tetracosadienoyl-CoA → (15Z)-tetracosenoyl-CoA + NADP+  (cytosol)
   Genes: TECR or TECRL
   Evidence: PMID 10970790
   MetaNetX MNXR103842

13. MAR02332, EC 2.3.1.199
   (15Z)-tetracosenoyl-CoA + H+ + malonyl-CoA → 3-oxo-hexacosenoyl-CoA + CO2 + CoA  (cytosol)
   Genes: ELOVL5 or ELOVL1 or ELOVL4 or ELOVL3 or ELOVL7 or ELOVL6 or ELOVL2
   Evidence: PMID 10970790

14. MAR02334, EC 1.1.1.330
   3-oxo-hexacosenoyl-CoA + H+ + NADPH → 3(S)-hydroxy-hexacosenoyl-CoA + NADP+  (cytosol)
   Genes: HSD17B12
   Evidence: PMID 10970790

15. MAR02336, EC 4.2.1.134
   3(S)-hydroxy-hexacosenoyl-CoA → H2O + trans,cis-2,17-hexacosadienoyl-CoA  (cytosol)
   Genes: HACD3 or HIGD2A or HACD1 or HACD4 or HACD2
   Evidence: PMID 10970790

16. MAR02338, EC 1.3.1.93
   H+ + NADPH + trans,cis-2,17-hexacosadienoyl-CoA → hexacosenoyl-CoA + NADP+  (cytosol)
   Genes: TECR or TECRL
   Evidence: PMID 10970790

17. MAR02342, EC 2.3.1.199
   cis-vaccenoyl-CoA + H+ + malonyl-CoA → 3-oxo-13-cis-eicosenoyl-CoA + CO2 + CoA  (cytosol)
   Genes: ELOVL5 or ELOVL1 or ELOVL4 or ELOVL3 or ELOVL7 or ELOVL6 or ELOVL2
   Evidence: PMID 10970790

18. MAR02343, EC 1.1.1.330
   3-oxo-13-cis-eicosenoyl-CoA + H+ + NADPH → 3(S)-hydroxy-13-cis-eicosenoyl-CoA + NADP+  (cytosol)
   Genes: HSD17B12
   Evidence: PMID 10970790

19. MAR02344, EC 4.2.1.134
   3(S)-hydroxy-13-cis-eicosenoyl-CoA → H2O + trans,cis-2,13-eicosadienoyl-CoA  (cytosol)
   Genes: HACD3 or HIGD2A or HACD1 or HACD4 or HACD2
   Evidence: PMID 10970790

20. MAR02345, EC 1.3.1.93
   H+ + NADPH + trans,cis-2,13-eicosadienoyl-CoA → (13Z)-eicosenoyl-CoA + NADP+  (cytosol)
   Genes: TECR or TECRL
   Evidence: PMID 10970790

21. MAR02347, EC 2.3.1.199
   (7Z)-octadecenoyl-CoA + H+ + malonyl-CoA → 3-oxo-9-cis-eicosenoyl-CoA + CO2 + CoA  (cytosol)
   Genes: ELOVL5 or ELOVL1 or ELOVL4 or ELOVL3 or ELOVL7 or ELOVL6 or ELOVL2
   Evidence: PMID 10970790

22. MAR02348, EC 1.1.1.330
   3-oxo-9-cis-eicosenoyl-CoA + H+ + NADPH → 3(S)-hydroxy-9-cis-eicosenoyl-CoA + NADP+  (cytosol)
   Genes: HSD17B12
   Evidence: PMID 10970790

23. MAR02349, EC 4.2.1.134
   3(S)-hydroxy-9-cis-eicosenoyl-CoA → H2O + trans,cis-2,9-eicosadienoyl-CoA  (cytosol)
   Genes: HACD3 or HIGD2A or HACD1 or HACD4 or HACD2
   Evidence: PMID 10970790

24. MAR02350, EC 1.3.1.93
   H+ + NADPH + trans,cis-2,9-eicosadienoyl-CoA → 9-eicosenoyl-CoA + NADP+  (cytosol)
   Genes: TECR or TECRL
   Evidence: PMID 10970790

25. MAR02353, EC 2.3.1.199
   9-eicosenoyl-CoA + H+ + malonyl-CoA → 3-oxo-11cis-docosenoyl-CoA + CO2 + CoA  (cytosol)
   Genes: ELOVL5 or ELOVL1 or ELOVL4 or ELOVL3 or ELOVL7 or ELOVL6 or ELOVL2
   Evidence: PMID 10970790

26. MAR02354, EC 1.1.1.330
   3-oxo-11cis-docosenoyl-CoA + H+ + NADPH → 3(S)-hydroxy-11-cis-docosenoyl-CoA + NADP+  (cytosol)
   Genes: HSD17B12
   Evidence: PMID 10970790

27. MAR02355, EC 4.2.1.134
   3(S)-hydroxy-11-cis-docosenoyl-CoA → H2O + trans,cis-2,11-docosadienoyl-CoA  (cytosol)
   Genes: HACD3 or HIGD2A or HACD1 or HACD4 or HACD2
   Evidence: PMID 10970790

28. MAR02356, EC 1.3.1.93
   H+ + NADPH + trans,cis-2,11-docosadienoyl-CoA → (11Z)-docosenoyl-CoA + NADP+  (cytosol)
   Genes: TECR or TECRL
   Evidence: PMID 10970790

29. MAR02361, EC 2.3.1.199
   (6Z,9Z)-octadecadienoyl-CoA + H+ + malonyl-CoA → 3-oxo-eicosadienoyl-CoA + CO2 + CoA  (cytosol)
   Genes: ELOVL5 or ELOVL1 or ELOVL4 or ELOVL3 or ELOVL7 or ELOVL6 or ELOVL2
   Evidence: PMID 10970790

30. MAR02362, EC 1.1.1.330
   3-oxo-eicosadienoyl-CoA + H+ + NADPH → 3(S)-hydroxy-3-oxo-eicosadienoyl-CoA + NADP+  (cytosol)
   Genes: HSD17B12
   Evidence: PMID 10970790

31. MAR02363, EC 4.2.1.134
   3(S)-hydroxy-3-oxo-eicosadienoyl-CoA → H2O + trans,cis-2,8,11-eicosatrienoyl-CoA  (cytosol)
   Genes: HACD3 or HIGD2A or HACD1 or HACD4 or HACD2
   Evidence: PMID 10970790

32. MAR02364, EC 1.3.1.93
   H+ + NADPH + trans,cis-2,8,11-eicosatrienoyl-CoA → (8Z,11Z)-eicosadienoyl-CoA + NADP+  (cytosol)
   Genes: TECR or TECRL
   Evidence: PMID 10970790